Porphyrin and chlorophyll metabolism in Jannaschia sp. (strain CCS1)
Subsystem of Path2Models BMID000000141848, a genome-scale metabolic model of Jannaschia sp. (strain CCS1). It holds 71 reactions and 88 genes.
The model assigns no subsystems; reactions are grouped by the KEGG pathway of their KEGG reaction, so a group may be only a fragment of its pathway. Arrows are two-way because the pipeline did not curate directions.

1. succinyl-CoA:glycine C-succinyltransferase (decarboxylating), EC 2.3.1.37
   H(+) + glycine + succinyl-CoA(5-) <-> CoA + CO(2) + 5-aminolevulinate  (intracellular)
   Genes: Jann_0149 or Jann_1933
   KEGG R00830

2. 5-aminolevulinate hydro-lyase (adding 5-aminolevulinate and cyclizing; porphobilinogen-forming), EC 4.2.1.24
   H(+) + 2 H2O + porphobilinogen(1-) <-> 2 5-aminolevulinate  (intracellular)
   Genes: Jann_2324 or MetaCyc_GI1R_2344_MONOMER
   KEGG R00036

3. (S)-4-Amino-5-oxopentanoate 4,5-aminomutase, EC 5.4.3.8
   5-aminolevulinate <-> (S)-4-amino-5-oxopentanoic acid zwitterion  (intracellular)
   Genes: MetaCyc_GI1R_3105_MONOMER
   KEGG R02272

4. L-glutamate-semialdehyde: NADP+ oxidoreductase(L-glutamyl-tRNA(Glu)-forming), EC 1.2.1.70
   H(+) + NADPH + L-glutamyl-tRNA(Glu) <-> (S)-4-amino-5-oxopentanoic acid zwitterion + NADP(+) + tRNA(Glu)  (intracellular)
   KEGG R04109

5. magnesium-protoporphyrin-IX 13-monomethyl ester,NADPH:oxygen oxidoreductase (hydroxylating), EC 1.14.13.81
   2 H2O + NADP(+) + divinyl protochlorophyllide a <-> H(+) + dioxygen + NADPH + 131-oxo-magnesium-protoporphyrin IX 13-monomethyl ester  (intracellular)
   Genes: Jann_0151 or MetaCyc_GI1R_152_MONOMER
   KEGG R06267

6. magnesium-protoporphyrin-IX 13-monomethyl ester,NADPH:oxygen oxidoreductase (hydroxylating), EC 1.14.13.81
   2 H2O + NADP(+) + 131-oxo-magnesium-protoporphyrin IX 13-monomethyl ester <-> H(+) + dioxygen + NADPH + 131-hydroxy-magnesium-protoporphyrin IX 13-monomethyl ester  (intracellular)
   Genes: Jann_0151 or MetaCyc_GI1R_152_MONOMER
   KEGG R06266

7. magnesium-protoporphyrin-IX 13-monomethyl ester,NADPH:oxygen oxidoreductase (hydroxylating), EC 1.14.13.81
   H2O + NADP(+) + 131-hydroxy-magnesium-protoporphyrin IX 13-monomethyl ester <-> H(+) + dioxygen + NADPH + magnesium-protoporphyrin IX 13-monomethyl ester  (intracellular)
   Genes: Jann_0151 or MetaCyc_GI1R_152_MONOMER
   KEGG R06265

8. S-adenosyl-L-methionine:magnesium-protoporphyrin-IX O-methyltransferase, EC 2.1.1.11
   S-adenosyl-L-homocysteine + magnesium-protoporphyrin IX 13-monomethyl ester <-> S-adenosyl-L-methionine + Mg-protoporphyrin  (intracellular)
   Genes: Jann_0157 or MetaCyc_GI1R_158_MONOMER
   KEGG R04237

9. coproporphyrinogen-III:S-adenosyl-L-methionine oxidoreductase(decarboxylating), EC 1.3.99.22
   2 CO(2) + 2 5'-deoxyadenosine + protoporphyrinogen(2-) + 2 L-methionine zwitterion <-> 2 S-adenosyl-L-methionine + coproporphyrinogen III(4-)  (intracellular)
   Genes: Jann_0204 or Jann_3244 or Jann_3859 or Jann_3848 or MetaCyc_GI1R_205_MONOMER or MetaCyc_GI1R_3280_MONOMER or MetaCyc_GI1R_3892_MONOMER or MetaCyc_GI1R_3903_MONOMER
   KEGG R06895

10. S-adenosyl-L-methionine:uroporphyrin-III C-methyltransferase, EC 2.1.1.107
   H(+) + 2 S-adenosyl-L-homocysteine + dihydrosirohydrochlorin <-> 2 S-adenosyl-L-methionine + uroporphyrinogen III(8-)  (intracellular)
   Genes: Jann_1775 or Jann_2921 or Jann_3047
   KEGG R03194

11. S-adenosyl-L-methionine:cobalt-factor-II C20-methyltransferase, EC 2.1.1.151
   H(+) + S-adenosyl-L-homocysteine + cobalt-factor III <-> S-adenosyl-L-methionine + cobalt-sirohydrochlorin  (intracellular)
   Genes: Jann_2928
   KEGG R05808

12. R05809, EC 2.1.1.131
   S-adenosyl-L-homocysteine + cobalt-precorrin 4 <-> S-adenosyl-L-methionine + cobalt-precorrin 3  (intracellular)
   Genes: Jann_2927
   KEGG R05809

13. cobalt-precorrin-4 methyltransferase, EC 2.1.1.133
   H(+) + S-adenosyl-L-homocysteine + cobalt-precorrin 5 <-> S-adenosyl-L-methionine + cobalt-precorrin 4  (intracellular)
   Genes: Jann_2923
   KEGG R05810

14. S-adenosyl-L-methionine:precorrin-4 C20-methyltransferase, EC 2.1.1.130
   H(+) + precorrin-3A(7-) + S-adenosyl-L-homocysteine <-> S-adenosyl-L-methionine + dihydrosirohydrochlorin  (intracellular)
   Genes: Jann_2928
   KEGG R03948

15. S-adenosyl-L-methionine:precorrin-3B C17-methyltransferase, EC 2.1.1.131
   2 H(+) + precorrin-4(8-) + S-adenosyl-L-homocysteine <-> precorrin-3B(7-) + S-adenosyl-L-methionine  (intracellular)
   Genes: Jann_2927
   KEGG R05180

16. S-adenosyl-L-methionine:precorrin-4 C11 methyltransferase, EC 2.1.1.133
   H(+) + precorrin-5(8-) + S-adenosyl-L-homocysteine <-> precorrin-4(8-) + S-adenosyl-L-methionine  (intracellular)
   Genes: Jann_2923 or MetaCyc_GI1R_2956_MONOMER
   KEGG R05181

17. R05219, EC 2.1.1.152
   2 H(+) + precorrin-6A + S-adenosyl-L-homocysteine + acetate <-> precorrin-5(8-) + S-adenosyl-L-methionine + H2O  (intracellular)
   Genes: Jann_2920
   KEGG R05219

18. S-Adenosyl-L-methionine:1-precorrin-6Y C5,15-methyltransferase (C-12-decarboxylating), EC 2.1.1.132
   2 H(+) + CO(2) + precorrin-8X(7-) + 2 S-adenosyl-L-homocysteine <-> 2 S-adenosyl-L-methionine + precorrin-6B  (intracellular)
   Genes: Jann_2925 or MetaCyc_GI1R_2958_MONOMER
   KEGG R05149

19. R09062
   S-adenosyl-L-homocysteine + Bacteriochlorophyllide d <-> 3-Vinylbacteriochlorophyllide d + S-adenosyl-L-methionine + H2O  (intracellular)
   Genes: Jann_0162
   KEGG R09062

20. precorrin-6Y:NADP+ oxidoreductase, EC 1.3.1.54
   H(+) + H(+) + precorrin-6A + NADPH <-> NADP(+) + precorrin-6B  (intracellular)
   Genes: Jann_2926
   KEGG R05150

21. R05812, EC 1.3.1.54
   H(+) + cobalt-precorrin-6A + NADPH <-> NADP(+) + cobalt-dihydro-precorrin 6  (intracellular)
   Genes: Jann_2926
   KEGG R05812

22. R09058
   3 H(+) + H(+) + Geranylgeranyl diphosphate + 3 NADPH + Bacteriochlorophyllide a <-> diphosphate(3-) + bacteriochlorophyll a + 3 NADP(+)  (intracellular)
   Genes: Jann_0165 or Jann_0167
   KEGG R09058

23. R09057
   3 H(+) + Bacteriochlorophyllide b + Geranylgeranyl diphosphate + 3 NADPH <-> diphosphate(3-) + 3 NADP(+) + Bacterio-chlorophyll b  (intracellular)
   Genes: Jann_0165 or Jann_0167
   KEGG R09057

24. Chlorophyllide-a:NADP+ 7,8-oxidoreductase, EC 1.3.1.33
   H(+) + NADPH + monovinyl protochlorophyllide a <-> NADP(+) + chlorophyllide a  (intracellular)
   Genes: Jann_0158 or Jann_0160 or Jann_0161
   KEGG R03845

25. chlorophyllide-a:phytyl-diphosphate phytyltransferase, EC 2.5.1.62, 3.1.1.14
   H(+) + diphosphate(3-) + chlorophyll a <-> H(+) + chlorophyllide a + Phytyl diphosphate  (intracellular)
   Genes: Jann_0165
   KEGG R06284

26. ATP-dependent ferredoxin:protochlorophyllide-a 7,8-oxidoreductase, EC 1.3.7.7
   reduced ferredoxin + 2 ATP + chlorophyllide a <-> oxidized ferredoxin + 2 ADP + 2 phosphate + monovinyl protochlorophyllide a  (intracellular)
   Genes: Jann_0158 or Jann_0160 or Jann_0161 or MetaCyc_GI1R_161_MONOMER or MetaCyc_GI1R_162_MONOMER
   KEGG R06282

27. chlorophyllide-a:NADP+ oxidoreductase, EC 1.3.1.33, 1.3.1.75
   H(+) + NADPH + divinyl protochlorophyllide a <-> NADP(+) + monovinyl protochlorophyllide a  (intracellular)
   KEGG R06896

28. 3-vinylbacteriochlorophyllide-a:ferredoxin oxidoreductase
   reduced ferredoxin + chlorophyllide a <-> 3-Vinylbacteriochlorophyllide a + oxidized ferredoxin  (intracellular)
   Genes: Jann_0177 or Jann_0178 or Jann_0179
   KEGG R09053

29. 3-hydroxyethylbacteriochlorophyllide-a hydro-lyase (3-vinylbacteriochlorophyllide-a-forming), EC 4.2.1.-
   3-Vinylbacteriochlorophyllide a + H2O <-> 3-Hydroxyethylbacteriochlorophyllide a  (intracellular)
   Genes: Jann_0162
   KEGG R09054

30. 3-hydroxyethylbacteriochlorophyllide-a:ferredoxin oxidoreductase
   reduced ferredoxin + 3-hydroxyethylchlorophyllide a <-> oxidized ferredoxin + 3-Hydroxyethylbacteriochlorophyllide a  (intracellular)
   Genes: Jann_0177 or Jann_0178 or Jann_0179
   KEGG R09060

31. R09055, EC 1.-.-.-
   3-Hydroxyethylbacteriochlorophyllide a <-> Bacteriochlorophyllide a  (intracellular)
   Genes: Jann_0180
   KEGG R09055

32. 3-hydroxyethylchlorophyllide-a hydro-lyase (chlorophyllide-a-forming), EC 4.2.1.-
   H2O + chlorophyllide a <-> 3-hydroxyethylchlorophyllide a  (intracellular)
   Genes: Jann_0162
   KEGG R09059

33. chlorophyll chlorophyllidohydrolase, EC 3.1.1.14
   H2O + chlorophyll a <-> H(+) + phytol + chlorophyllide a  (intracellular)
   Genes: Jann_0165
   KEGG R05618

34. chlorophyll chlorophyllidohydrolase, EC 3.1.1.14
   H(+) + phytol + chlorophyllide b <-> chlorophyll b + H2O  (intracellular)
   Genes: Jann_0165
   KEGG R09068

35. chlorophyllide-b:phytyl-diphosphate phytyltransferase, EC 2.5.1.-, 2.5.1.62
   H(+) + chlorophyll b + diphosphate(3-) <-> H(+) + Phytyl diphosphate + chlorophyllide b  (intracellular)
   Genes: Jann_0165
   KEGG R09067

36. protoheme IX farnesyltransferase, EC 2.5.1.-
   H2O + heme b + Farnesyl diphosphate <-> diphosphate(3-) + ferroheme o  (intracellular)
   Genes: Jann_3154 or MetaCyc_GI1R_3189_MONOMER
   KEGG R07411

37. R07412
   ferroheme o <-> heme a  (intracellular)
   Genes: Jann_2432
   KEGG R07412

38. L-glutamate:tRNA(Glu) ligase (AMP-forming), EC 6.1.1.17, 6.1.1.24
   ATP + L-glutamate + tRNA(Glu) <-> diphosphate(3-) + AMP + L-glutamyl-tRNA(Glu)  (intracellular)
   Genes: Jann_1842 or Jann_3636 or MetaCyc_GI1R_1857_MONOMER or MetaCyc_GI1R_2523_MONOMER or MetaCyc_GI1R_3678_MONOMER
   KEGG R05578

39. R05222, EC 2.7.7.62
   H(+) + GTP + adenosylcobinamide phosphate(1-) <-> diphosphate(3-) + adenosylcobinamide-GDP  (intracellular)
   Genes: Jann_0905 or MetaCyc_GI1R_913_MONOMER
   KEGG R05222

40. R05223, EC 2.7.8.26
   H(+) + GMP(3-) + adenosylcobalamin <-> adenosylcobinamide-GDP + alpha-ribazole  (intracellular)
   Genes: Jann_3306 or MetaCyc_GI1R_3343_MONOMER
   KEGG R05223

41. R04594, EC 3.1.3.73
   alpha-ribazole + phosphate <-> alpha-ribazole 5'-phosphate(2-) + H2O  (intracellular)
   KEGG R04594

42. Nicotinate-nucleotide:dimethylbenzimidazole phospho-D-ribosyltransferase, EC 2.4.2.21
   H(+) + alpha-ribazole 5'-phosphate(2-) + nicotinate <-> 5,6-dimethylbenzimidazole + nicotinate beta-D-ribonucleotide  (intracellular)
   Genes: Jann_3305 or MetaCyc_GI1R_3342_MONOMER
   KEGG R04148

43. precorrin-3A,NADH:oxygen oxidoreductase (20-hydroxylating), EC 1.14.13.83
   H(+) + NADH(2-) + precorrin-3A(7-) + dioxygen <-> precorrin-3B(7-) + H2O + NAD(+)  (intracellular)
   Genes: Jann_2930
   KEGG R05217

44. S-Adenosyl-L-methionine:uroporphyrin-III C-methyltransferase, EC 1.3.1.76, 2.1.1.107
   H(+) + NADH(2-) + sirohydrochlorin <-> NAD(+) + dihydrosirohydrochlorin  (intracellular)
   Genes: Jann_1775 or Jann_3047
   KEGG R03947

45. Uroporphyrinogen-III carboxy-lyase, EC 4.1.1.37
   4 H(+) + uroporphyrinogen III(8-) <-> 4 CO(2) + coproporphyrinogen III(4-)  (intracellular)
   Genes: Jann_3846 or MetaCyc_GI1R_3890_MONOMER
   KEGG R03197

46. Coproporphyrinogen:oxygen oxidoreductase(decarboxylating), EC 1.3.3.3
   2 H(+) + dioxygen + coproporphyrinogen III(4-) <-> 2 CO(2) + 2 H2O + protoporphyrinogen(2-)  (intracellular)
   Genes: Jann_3848 or Jann_0204 or Jann_3244 or Jann_3859 or MetaCyc_GI1R_205_MONOMER or MetaCyc_GI1R_3280_MONOMER or MetaCyc_GI1R_3892_MONOMER or MetaCyc_GI1R_3903_MONOMER
   KEGG R03220

47. Uroporphyrinogen I carboxy-lyase, EC 4.1.1.37
   4 H(+) + uroporphyrinogen I <-> 4 CO(2) + coproporphyrinogen I  (intracellular)
   Genes: Jann_3846 or MetaCyc_GI1R_3890_MONOMER
   KEGG R04972

48. protoporphyrinogen IX:menaquinone oxidoreductase, EC 1.3.5.3
   Protoporphyrin + 3 Menaquinol <-> protoporphyrinogen(2-) + 3 Menaquinone  (intracellular)
   Genes: Jann_0852
   KEGG R09489

49. protoporphyrinogen-IX:oxygen oxidoreductase, EC 1.3.3.4
   3 hydrogen peroxide + Protoporphyrin <-> protoporphyrinogen(2-) + 3 dioxygen  (intracellular)
   Genes: Jann_0852 or MetaCyc_GI1R_860_MONOMER
   KEGG R03222

50. Hydroxymethylbilane hydro-lyase(cyclizing), EC 4.2.1.75
   H2O + uroporphyrinogen III(8-) <-> preuroporphyrinogen(8-)  (intracellular)
   Genes: Jann_4081
   KEGG R03165

51. porphobilinogen:(4-[2-carboxyethyl]-3-[carboxymethyl]pyrrol-2-yl)methyltransferase (hydrolysing), EC 2.5.1.61, 4.2.1.24, 4.3.1.8
   H2O + 4 porphobilinogen(1-) <-> 4 NH4(+) + preuroporphyrinogen(8-)  (intracellular)
   Genes: Jann_3845
   KEGG R00084

52. Magnesium-protoporphyrin IX chelatase, EC 6.6.1.1
   H2O + ATP + Mg(2+) + Protoporphyrin <-> 3 H(+) + ADP + phosphate + Mg-protoporphyrin  (intracellular)
   Genes: Jann_0145 or Jann_0146 or Jann_0159 or MetaCyc_GI1R_146_MONOMER or MetaCyc_GI1R_147_MONOMER or MetaCyc_GI1R_160_MONOMER
   KEGG R03877

53. R06268
   H2O + an oxidized electron acceptor + magnesium-protoporphyrin IX 13-monomethyl ester <-> AH2 + 131-hydroxy-magnesium-protoporphyrin IX 13-monomethyl ester  (intracellular)
   Genes: Jann_0151
   KEGG R06268

54. R06269
   AH2 + 131-oxo-magnesium-protoporphyrin IX 13-monomethyl ester <-> an oxidized electron acceptor + 131-hydroxy-magnesium-protoporphyrin IX 13-monomethyl ester  (intracellular)
   Genes: Jann_0151
   KEGG R06269

55. R06270
   AH2 + divinyl protochlorophyllide a <-> an oxidized electron acceptor + 131-oxo-magnesium-protoporphyrin IX 13-monomethyl ester  (intracellular)
   Genes: Jann_0151
   KEGG R06270

56. protoheme ferro-lyase (protoporphyrin-forming), EC 4.99.1.1
   2 H(+) + heme b <-> Fe(2+) + Protoporphyrin  (intracellular)
   Genes: Jann_0293 or MetaCyc_GI1R_295_MONOMER
   KEGG R00310

57. S-Adenosyl-L-methionine:uroporphyrin-III C-methyltransferase, EC 4.99.1.4
   H(+) + 2 H(+) + siroheme <-> Fe(2+) + sirohydrochlorin  (intracellular)
   Genes: Jann_1775 or Jann_3047
   KEGG R02864

58. Precorrin 8X 11,12-methylmutase, EC 5.4.1.2
   H(+) + precorrin-8X(7-) <-> hydrogenobyrinate  (intracellular)
   Genes: Jann_2929 or MetaCyc_GI1R_2962_MONOMER
   KEGG R05177

59. R05224, EC 6.3.5.9
   2 H2O + 2 ATP + 2 L-glutamine zwitterion + hydrogenobyrinate <-> 2 H(+) + 2 ADP + 2 L-glutamate + 2 phosphate + hydrogenobyrinate a,c-diamide  (intracellular)
   Genes: Jann_2922 or MetaCyc_GI1R_4317_MONOMER or MetaCyc_GI1R_2955_MONOMER
   KEGG R05224

60. cobyrinate:L-glutamine amido-ligase (ADP-forming), EC 6.3.5.11
   2 H(+) + 2 ADP + 2 L-glutamate + 2 phosphate + cob(II)yrinic acid a,c diamide(4-) <-> cob(II)yrinate(6-) + 2 H2O + 2 ATP + 2 L-glutamine zwitterion  (intracellular)
   Genes: Jann_2922
   KEGG R05815

61. R05814, EC 5.4.1.2
   cob(II)yrinate(6-) <-> cobalt-precorrin-8X  (intracellular)
   Genes: Jann_2929
   KEGG R05814

62. R05225, EC 6.3.5.10
   4 H(+) + 4 ADP + adenosylcobyrate + 4 L-glutamate + 4 phosphate <-> adenosylcob(III)yrinate a,c-diamide + 4 H2O + 4 ATP + 4 L-glutamine zwitterion  (intracellular)
   Genes: Jann_2937 or MetaCyc_GI1R_2971_MONOMER
   KEGG R05225

63. ATP:cob(I)yrinic acid-a,c-diamide Cobeta-adenosyltransferase, EC 2.5.1.17
   H(+) + ATP + Cob(I)yrinate a,c diamide <-> adenosylcob(III)yrinate a,c-diamide + triphosphate(4-)  (intracellular)
   Genes: Jann_0549 or Jann_2935
   KEGG R05220

64. ATP:cobinamide Cobeta-adenosyltransferase, EC 2.5.1.17
   H(+) + cob(I)inamide + ATP <-> triphosphate(4-) + adenosylcobinamide  (intracellular)
   Genes: Jann_0549 or Jann_2935 or MetaCyc_GI1R_554_MONOMER or MetaCyc_GI1R_2969_MONOMER
   KEGG R07268

65. R05221, EC 2.7.1.156
   H(+) + ADP + adenosylcobinamide phosphate(1-) <-> ATP + adenosylcobinamide  (intracellular)
   Genes: Jann_0905
   KEGG R05221

66. R06558, EC 2.7.1.156
   H(+) + GTP + adenosylcobinamide <-> H(+) + GDP(2-) + adenosylcobinamide phosphate(1-)  (intracellular)
   Genes: Jann_0905
   KEGG R06558

67. adenosylcobyric acid:(R)-1-aminopropan-2-yl phosphate ligase, EC 6.3.1.10
   H(+) + ADP + adenosylcobinamide phosphate(1-) + phosphate <-> (R)-1-ammoniopropan-2-yl phosphate(1-) + ATP + adenosylcobyrate  (intracellular)
   Genes: Jann_0370 or MetaCyc_GI1R_375_MONOMER
   KEGG R06529

68. adenosylcobyric acid:(R)-1-aminopropan-2-ol ligase (ADP-forming), EC 6.3.1.10
   H(+) + adenosylcobinamide + ADP + phosphate <-> (2R)-2-hydroxypropylammonium + ATP + adenosylcobyrate  (intracellular)
   Genes: Jann_0370
   KEGG R07302

69. adenosylcobinamide amidohydrolase, EC 3.5.1.90
   H2O + adenosylcobinamide <-> (2R)-2-hydroxypropylammonium + adenosylcobyrate  (intracellular)
   Genes: Jann_0370
   KEGG R05226

70. ATP:cob(I)alamin Co-beta-adenosyltransferase, EC 2.5.1.17
   H(+) + ATP + cob(I)alamin <-> triphosphate(4-) + adenosylcobalamin  (intracellular)
   Genes: MetaCyc_GI1R_554_MONOMER or MetaCyc_GI1R_2969_MONOMER
   KEGG R01492

71. hydrogenobyrinic-acid-a,c-diamide:cobalt cobalt-ligase (ADP-forming), EC 6.6.1.2
   H2O + ATP + Co(2+) + hydrogenobyrinate a,c-diamide <-> 3 H(+) + ADP + phosphate + cob(II)yrinic acid a,c diamide(4-)  (intracellular)
   Genes: Jann_2735 or Jann_2742 or Jann_2931 or MetaCyc_GI1R_2763_MONOMER or MetaCyc_GI1R_2770_MONOMER or MetaCyc_GI1R_2964_MONOMER
   KEGG R05227

Genes: Jann_0149, Jann_1933, Jann_0204, Jann_3244, Jann_3859, Jann_3848, MetaCyc_GI1R_205_MONOMER, MetaCyc_GI1R_3280_MONOMER, MetaCyc_GI1R_3892_MONOMER, MetaCyc_GI1R_3903_MONOMER, Jann_0151, MetaCyc_GI1R_152_MONOMER, Jann_0165, Jann_0158, Jann_0160, Jann_0161, MetaCyc_GI1R_161_MONOMER, MetaCyc_GI1R_162_MONOMER, Jann_3154, MetaCyc_GI1R_3189_MONOMER, Jann_0293, MetaCyc_GI1R_295_MONOMER, Jann_0157, MetaCyc_GI1R_158_MONOMER, Jann_0145, Jann_0146, Jann_0159, MetaCyc_GI1R_146_MONOMER, MetaCyc_GI1R_147_MONOMER, MetaCyc_GI1R_160_MONOMER, Jann_3846, MetaCyc_GI1R_3890_MONOMER, Jann_4081, Jann_1775, Jann_2921, Jann_3047, Jann_3845, Jann_2324, MetaCyc_GI1R_2344_MONOMER, Jann_1842, Jann_3636, MetaCyc_GI1R_1857_MONOMER, MetaCyc_GI1R_2523_MONOMER, MetaCyc_GI1R_3678_MONOMER, Jann_2928, Jann_2927, Jann_2923, Jann_2926, Jann_2930, MetaCyc_GI1R_2956_MONOMER, Jann_2920, Jann_2929, MetaCyc_GI1R_2962_MONOMER, Jann_2922, MetaCyc_GI1R_4317_MONOMER, MetaCyc_GI1R_2955_MONOMER, Jann_2735, Jann_2742, Jann_2931, MetaCyc_GI1R_2763_MONOMER, MetaCyc_GI1R_2770_MONOMER, MetaCyc_GI1R_2964_MONOMER, Jann_0549, Jann_2935, Jann_2937, MetaCyc_GI1R_2971_MONOMER, MetaCyc_GI1R_554_MONOMER, MetaCyc_GI1R_2969_MONOMER, Jann_0905, MetaCyc_GI1R_913_MONOMER, Jann_3306, MetaCyc_GI1R_3343_MONOMER, Jann_3305, MetaCyc_GI1R_3342_MONOMER, Jann_2432, Jann_0370, MetaCyc_GI1R_375_MONOMER, Jann_2925, MetaCyc_GI1R_2958_MONOMER, Jann_0177, Jann_0178, Jann_0179, Jann_0162, Jann_0180, Jann_0167, Jann_0852, MetaCyc_GI1R_860_MONOMER, MetaCyc_GI1R_3105_MONOMER